Sphingolipid metabolism in Prevotella sp. Marseille-P4119 (metagenomic species pangenome msp_0651)
Subsystem of Gut microbiome atlas model msp_0651, a genome-scale metabolic model of Prevotella sp. Marseille-P4119 (metagenomic species pangenome msp_0651). It holds 6 reactions.
The model file names no subsystems; reactions are grouped by the subsystem or pathway that their identifiers have in BiGG, VMH, KEGG or MetaCyc, so a group may be only a fragment of its pathway.

reaction | equation | compartment | EC | gene rule | PMID
rxn02409: beta-D-Galactosyl-1,4-beta-D-glucosylceramide galactohydrolase | H2O + LacCer → beta D-Galactose + Glucocerebroside | cytosol | 3.2.1.23 | - | -
rxn01089: D-Glucosyl-N-acylsphingosine glucohydrolase | H2O + Glucocerebroside → D-Glucose + Ceramide | cytosol | 3.2.1.45 | - | -
rxn02821: Acylneuraminyl hydrolase | H2O + GM4 → Neu5Ac + Cerebroside | cytosol | 3.2.1.18 | - | -
rxn06798: Sulfatide sulfohydrolase | H2O + Sulfatide → Sulfate + H+ + Cerebroside | cytosol | 3.1.6.1, 3.1.6.8 | - | -
rxn11567: beta-D-Galactosyl-1,4-beta-D-glucosylceramide galactohydrolase | H2O + LacCer → Galactose + Glucocerebroside | cytosol | 3.2.1.23 | - | -
rxn11587: Digalactosylceramide galactohydrolase | H2O + Digalactosylceramide → Galactose + Cerebroside | cytosol | 3.2.1.22 | - | -